Transport in Pseudoxanthomonas spadix BD-a59
Subsystem of KBase model GCF_000233915.3, a genome-scale metabolic model of Pseudoxanthomonas spadix BD-a59. It holds 27 reactions and 37 genes.
The model file names no subsystems; reactions are grouped by the subsystem or pathway that their identifiers have in BiGG, VMH, KEGG or MetaCyc, so a group may be only a fragment of its pathway.

1. Transport of dicarboxylates, extracellular (rxn05561_c0), EC 2.A.56.-.-
   H+ [extracellular space] + Fumarate [extracellular space] <-> H+ [cytosol] + Fumarate [cytosol]
   Genes: DSC_RS15800

2. Transport of succinate, extracellular (rxn05654_c0), EC 2.A.56.-.-
   Succinate [extracellular space] + H+ [extracellular space] <-> Succinate [cytosol] + H+ [cytosol]
   Genes: DSC_RS15800

3. Lead (Pb+2) ABC transporter (rxn10344_c0)
   H2O [cytosol] + ATP [cytosol] + Pb [cytosol] -> ADP [cytosol] + Phosphate [cytosol] + H+ [cytosol] + Pb [extracellular space]
   Genes: DSC_RS12135 and DSC_RS02750 and DSC_RS02835 and DSC_RS03265 and DSC_RS02655

4. salicin transport via PEP:Pyr PTS (rxn05647_c0)
   Phosphoenolpyruvate [cytosol] + Salicin [extracellular space] <-> Pyruvate [cytosol] + Salicin-6P [cytosol]
   Genes: DSC_RS04490

5. Ammonia transport via diffusion (rxn05466_c0)
   NH3 [extracellular space] <-> NH3 [cytosol]
   Genes: DSC_RS01005

6. cytochrome oxidase bo3 (ubiquinol-8: 2.5 protons) (rxn10113_c0)
   0.5 O2 [cytosol] + 2.5 H+ [cytosol] + Ubiquinol-8 [cytosol] -> H2O [cytosol] + 2.5 H+ [extracellular space] + Ubiquinone-8 [cytosol]
   Genes: DSC_RS09645 or DSC_RS09635 or DSC_RS09630 or DSC_RS09640 or (DSC_RS13180 and DSC_RS13175 and DSC_RS05600 and DSC_RS05595) or DSC_RS08455 or (DSC_RS11290 and DSC_RS11295) or (DSC_RS13190 and DSC_RS13185)

7. Hexadecanoate transport via proton symport (rxn10162_c0)
   H+ [extracellular space] + Palmitate [extracellular space] <-> H+ [cytosol] + Palmitate [cytosol]
   Genes: DSC_RS08255

8. Arsenate transporter (rxn05506_c0)
   Arsenate [cytosol] -> Arsenate [extracellular space]
   Genes: DSC_RS02885

9. ZN2t4 (rxn05315_c0)
   Zn2+ [cytosol] + H+ [extracellular space] + K+ [extracellular space] <-> Zn2+ [extracellular space] + H+ [cytosol] + K+ [cytosol]
   Genes: DSC_RS09555 and DSC_RS15475 and DSC_RS02800 and DSC_RS02855

10. Proton sodium antiport (rxn05209_c0)
   H+ [cytosol] + Na+ [extracellular space] <-> H+ [extracellular space] + Na+ [cytosol]
   Genes: (DSC_RS15310 and DSC_RS13905) or (DSC_RS15310 and DSC_RS13905)

11. Tetradecanoate transport via proton symport (rxn10163_c0)
   H+ [extracellular space] + Myristic acid [extracellular space] <-> H+ [cytosol] + Myristic acid [cytosol]
   Genes: DSC_RS08255

12. cobalt transport in/out via permease (no H+) (rxn10474_c0)
   Co2+ [cytosol] <-> Co2+ [extracellular space]
   Genes: DSC_RS05380

13. cadminum transport out via antiport (rxn05517_c0)
   H+ [extracellular space] + K+ [extracellular space] + Cd2+ [cytosol] <-> H+ [cytosol] + K+ [cytosol] + Cd2+ [extracellular space]
   Genes: DSC_RS09555 and DSC_RS15475 and DSC_RS02800 and DSC_RS02855

14. ethanolamine transport in/out via proton symport (rxn05551_c0), EC 2.A.3.5.-
   H+ [extracellular space] + Aminoethanol [extracellular space] <-> H+ [cytosol] + Aminoethanol [cytosol]
   Genes: DSC_RS07175

15. Hypoxanthine ion-coupled transport (rxn05201_c0)
   H+ [extracellular space] + HYXN [extracellular space] <-> H+ [cytosol] + HYXN [cytosol]
   Genes: DSC_RS02440

16. sulfate transport in via proton symport (rxn05651_c0), EC 2.A.53.-.-
   Sulfate [extracellular space] + H+ [extracellular space] <-> Sulfate [cytosol] + H+ [cytosol]
   Genes: DSC_RS12720

17. cytochrome-c oxidase (H+/e- = 2) (rxn10043_c0), EC 1.9.3.1
   0.5 O2 [cytosol] + 6 H+ [cytosol] + 2 Cytochrome c2+ [cytosol] <-> H2O [cytosol] + 4 H+ [extracellular space] + 2 Cytochrome c3+ [cytosol]
   Genes: DSC_RS14165 and DSC_RS14170 and DSC_RS14150

18. O2 transport via diffusion (rxn05468_c0)
   O2 [extracellular space] <-> O2 [cytosol]

19. Octadecanoate transport via proton symport (rxn10161_c0)
   H+ [extracellular space] + ocdca [extracellular space] <-> H+ [cytosol] + ocdca [cytosol]
   Genes: DSC_RS08255

20. Maltose permease MAL31 (rxn05605_c0), EC 2.A.56.-.-
   H+ [extracellular space] + L-Malate [extracellular space] <-> H+ [cytosol] + L-Malate [cytosol]
   Genes: DSC_RS15800

21. CO2 transporter via diffusion (rxn05467_c0)
   CO2 [extracellular space] <-> CO2 [cytosol]

22. chlorideion transport out via diffusion (rxn10473_c0)
   Cl- [extracellular space] -> Cl- [cytosol]

23. transport of 4-hydroxybenzyl alcohol [extraorganism-cytosol](passive) (rxn12376_c0)
   4-Hydroxy-benzylalcohol [cytosol] -> 4-Hydroxy-benzylalcohol [extracellular space]

24. Copper transport via ABC system (rxn10481_c0)
   H2O [cytosol] + ATP [cytosol] + Cu2+ [extracellular space] -> ADP [cytosol] + Phosphate [cytosol] + Cu2+ [cytosol] + H+ [cytosol]
   Genes: DSC_RS12135 and DSC_RS02750 and DSC_RS02835 and DSC_RS03265 and DSC_RS07150 and DSC_RS02655

25. Copper-transporting ATPase (rxn05528_c0), EC 3.6.3.-, 3.6.3.4, 3.A.3.-.-
   H2O [cytosol] + ATP [cytosol] + Cu2+ [cytosol] -> ADP [cytosol] + Phosphate [cytosol] + Cu2+ [extracellular space] + H+ [cytosol]
   Genes: DSC_RS12135 and DSC_RS02750 and DSC_RS02835 and DSC_RS07150 and DSC_RS03265 and DSC_RS02655

26. Mg2+-importing ATPase (rxn10571_c0), EC 3.6.3.2, 7.2.2.m
   H2O [cytosol] + ATP [cytosol] + Mg [extracellular space] -> ADP [cytosol] + Phosphate [cytosol] + H+ [cytosol] + Mg [cytosol]

27. magnesium transport in/out via permease (no H+) (rxn05616_c0), EC 1.A.35.-.-
   Mg [cytosol] <-> Mg [extracellular space]
   Genes: DSC_RS05380